thiamine formation from pyrithiamine and oxythiamine (yeast) in an organism or community that the file does not name
Subsystem of output_orthofinder_from_UTI89 (PaulineGHG/aucomana), a genome-scale metabolic model of an organism or community that the file does not name. It holds 3 reactions and 4 genes.

1. phosphomethylpyrimidine kinase (PYRIMSYN3-RXN)
   4-amino-2-methyl-5-(phosphooxymethyl)pyrimidine + ATP → 4-amino-2-methyl-5-(diphosphooxymethyl)pyrimidine + ADP  (cytosol)
   Genes: SF2165

2. thiamine-phosphate pyrophosphorylase (THI-P-SYN-RXN)
   4-methyl-5-(2-phosphooxyethyl)thiazole + 4-amino-2-methyl-5-(diphosphooxymethyl)pyrimidine + H+ → thiamine phosphate + diphosphate  (cytosol)
   Genes: SF4065

3. hydroxyethylthiazole kinase (THIAZOLSYN3-RXN)
   ATP + 5-(2-hydroxyethyl)-4-methylthiazole → H+ + ADP + 4-methyl-5-(2-phosphooxyethyl)thiazole  (cytosol)
   Genes: (SF2166) or (SF0361)

Genes: SF2165, SF4065, SF2166, SF0361